ArabidopsisCoreModel (emilpaulitz/PCM): MetaCyc:phytyl diphosphate biosynthesis
Organism: an organism or community that the file does not name
3 reactions and 10 genes.

1. dihydrogeranylgeranyl-diphosphate:NADP+ oxidoreductase (R08754), EC 1.3.1.-
   4 H+ + NADPH + Geranylgeranyl_diphosphate => NADP+ + Dihydrogeranylgeranyl diphosphate  (chloroplast)
   Genes: At1g03630 or At1g15710 or At1g23740 or At1g74470 or At2g05990 or At3g17810 or At4g13010 or At4g27440 or At5g18660 or At5g54190
   Note: Imported from aragem model, gpr from Uniprot

2. tetrahydrogeranylgeranyl-diphosphate:NADP+ oxidoreductase (R08755), EC 1.3.1.-
   H+ + NADPH + Dihydrogeranylgeranyl diphosphate => NADP+ + Tetrahydrogeranylgeranyl diphosphate  (chloroplast)
   Genes: At1g03630 or At1g15710 or At1g23740 or At1g74470 or At2g05990 or At3g17810 or At4g13010 or At4g27440 or At5g18660 or At5g54190
   Note: Imported from aragem model, gpr from Uniprot

3. phytyl-diphosphate:NADP+ oxidoreductase (R08756), EC 1.3.1.-
   NADPH + Tetrahydrogeranylgeranyl diphosphate => 2 H+ + NADP+ + [PR010401] Phytyl_diphosphate  (chloroplast)
   Genes: At1g03630 or At1g15710 or At1g23740 or At1g74470 or At2g05990 or At3g17810 or At4g13010 or At4g27440 or At5g18660 or At5g54190
   Note: Imported from aragem model, gpr from Uniprot

Genes: At1g03630, At1g15710, At1g23740, At1g74470, At2g05990, At3g17810, At4g13010, At4g27440, At5g18660, At5g54190